One subsystem of Path2Models BMID000000141848, a genome-scale metabolic model of Jannaschia sp. (strain CCS1): 11 reactions and 12 genes.
The model assigns no subsystems; reactions are grouped by the KEGG pathway of their KEGG reaction, so a group may be only a fragment of its pathway. Arrows are two-way because the pipeline did not curate directions.

- 2 H(+) + 3 H2O + 3 NADP(+) + hydrogen selenide ⇌ 5 H(+) + selenous acid + 3 NADPH in the intracellular. Hydrogen selenide:NADP+ oxidoreductase (EC 1.8.1.2, 1.8.1.9), encoded by Jann_2058 or Jann_3338.
- H(+) + selenous acid + 4 glutathione ⇌ glutathione disulfide(2-) + 3 H2O + selenodiglutathione(2-) in the intracellular. R09367, no gene assigned.
- H(+) + L-alanine zwitterion + an oxidized electron acceptor + hydrogen selenide ⇌ AH2 + L-selenocysteine zwitterion in the intracellular. L-selenocysteine selenide-lyase (L-alanine-forming) (EC 4.4.1.16), encoded by Jann_2355 or MetaCyc_GI1R_2375_MONOMER.
- H(+) + O-phosphonato-L-homoserine(2-) + L-selenocysteine zwitterion ⇌ H(+) + L-selenocystathionine + phosphate in the intracellular. O-phosphorylhomoserine:selenocysteine Se-(3-amino-3-carboxypropyl)transferase (EC 2.5.1.-, 2.5.1.48), encoded by Jann_2286.
- H(+) + L-selenocystathionine + succinate(2-) ⇌ L-selenocysteine zwitterion + O-succinyl-L-homoserinate(1-) in the intracellular. O4-succinyl-L-homoserine:L-selenocysteine Se-(3-amino-3-carboxypropyl)transferase (EC 2.5.1.48), encoded by Jann_2286.
- 2 H(+) + NH4(+) + pyruvate + selenohomocysteine ⇌ 2 H(+) + L-selenocystathionine + H2O in the intracellular. Selenocystathionine L-homocysteine-lyase (deaminating) (EC 4.4.1.8), encoded by Jann_0465.
- 2 H(+) + selenic acid + ATP ⇌ 2 H(+) + diphosphate(3-) + adenosine 5'-phosphoselenate in the intracellular. ATP:selenate adenylyltransferase (EC 2.7.7.4), encoded by Jann_3340 or MetaCyc_GI1R_3377_MONOMER.
- diphosphate(3-) + AMP + Sem-tRNA(Met) ⇌ L-selenomethionine + ATP + tRNA(Met) in the intracellular. Selenomethionine:tRNAMet ligase (AMP-forming) (EC 6.1.1.10), encoded by Jann_3145.
- 5 H(+) + L-selenomethionine + tetrahydropteroyltri-L-glutamate(4-) ⇌ 5 H(+) + selenohomocysteine + 5-methyltetrahydropteroyltri-L-glutamate(4-) in the intracellular. 5-methyltetrahydropteroyltri-L-glutamate:L-selenohomocysteine Se-methyltransferase (EC 2.1.1.13, 2.1.1.14), encoded by Jann_1114 or Jann_2547 or Jann_2550.
- H2O + Se-methyl-L-selenocysteine zwitterion ⇌ NH4(+) + pyruvate + methylselenol in the intracellular. Se-methyl-L-selenocysteine methaneselenol-lyase (deaminating; pyruvate-forming) (EC 4.4.1.16), encoded by Jann_2355.
- 2 H2O + 2 NADP(+) + methylselenol ⇌ 2 H(+) + Methylselenic acid + 2 NADPH in the intracellular. methaneselenol:NADP+ oxidoreductase (EC 1.8.1.9), encoded by Jann_2058 or Jann_3338.

Genes: Jann_2058, Jann_3338, Jann_3145, Jann_2286, Jann_2355, MetaCyc_GI1R_2375_MONOMER, Jann_3340, MetaCyc_GI1R_3377_MONOMER, Jann_0465, Jann_1114, Jann_2547, Jann_2550

Subsystem: Selenocompound metabolism